One subsystem of 2014_09_19_dead (marichards/methanococcus), a genome-scale metabolic model of an organism or community that the file does not name: 15 reactions and 10 genes.
The model file names no subsystems; reactions are grouped by the subsystem or pathway that their identifiers have in BiGG, VMH, KEGG or MetaCyc, so a group may be only a fragment of its pathway.

1. 3-Carboxy-3-hydroxy-4-methylpentanoate 3-methyl-2-oxobutanoate-lyase, EC 2.3.3.13, 4.1.3.12
   Acetyl-CoA + H2O + 3-Methyl-2-oxobutanoate => H + CoA + 2-Isopropylmalate  (cytosol)
   Genes: mmp1063

2. 2-Isopropylmalate hydro-lyase, EC 4.2.1.33
   2-Isopropylmalate <=> H2O + 2-Isopropylmaleate  (cytosol)
   Genes: mmp0136 or mmp1149

3. 3-Isopropylmalate hydro-lyase, EC 4.2.1.33
   3-Isopropylmalate <=> H2O + 2-Isopropylmaleate  (cytosol)
   Genes: mmp1149 and mmp0136

4. (R)-2,3-Dihydroxy-3-methylpentanoate hydro-lyase, EC 4.2.1.9
   2_3-Dihydroxy-3-methylvalerate => H2O + 3MOP  (cytosol)
   Genes: mmp0318

5. 3-Isopropylmalate:NAD+ oxidoreductase, EC 1.1.1.85
   NAD + 3-Isopropylmalate <=> H + NADH + 2-isopropyl-3-oxosuccinate  (cytosol)
   Genes: mmp0539

6. 2-Oxo-4-methyl-3-carboxypentanoate decarboxylation
   H + 2-isopropyl-3-oxosuccinate => CO2 + 4MOP  (cytosol)

7. (R)-2,3-Dihydroxy-3-methylpentanoate:NADP+ oxidoreductase, EC 1.1.1.86
   NADP + 2_3-Dihydroxy-3-methylvalerate <=> H + NADPH + R-3-Hydroxy-3-methyl-2-oxopentanoate  (cytosol)
   Genes: mmp0654

8. (S)-2-Aceto-2-hydroxybutanoate:NADP+ oxidoreductase (isomerizing), EC 1.1.1.86, 5.4.99.3
   2-Aceto-2-hydroxybutanoate <=> R-3-Hydroxy-3-methyl-2-oxopentanoate  (cytosol)
   Genes: mmp0654

9. 2-Acetolactate methylmutase, EC 5.4.99.3, 1.1.1.86
   ALCTT <=> 2-Oxo-3-hydroxyisovalerate  (cytosol)
   Genes: mmp0654

10. (R)-2,3-Dihydroxy-3-methylbutanoate:NADP+ oxidoreductase, EC 1.1.1.86
   NADP + 2_3-Dihydroxy-isovalerate <=> H + NADPH + 2-Oxo-3-hydroxyisovalerate  (cytosol)
   Genes: mmp0654

11. Citramalate_synthase, EC 2.3.3.-, 2.3.1.182
   Acetyl-CoA + H2O + Pyruvate => H + CoA + Citramalate  (cytosol)
   Genes: mmp1018

12. (R)-2-Methylmalate hydro-lyase, EC 4.2.1.35
   Citramalate <=> H2O + Citraconate  (cytosol)
   Genes: mmp1149

13. Isopropylmalate_isomerase
   H2O + Citraconate <=> D-erythro-3-methylmalate  (cytosol)
   Genes: mmp1480

14. Methylmalate_dehydrogenase, EC 1.1.1.85
   NAD + D-erythro-3-methylmalate <=> CO2 + NADH + 2-Oxobutyrate  (cytosol)
   Genes: mmp0539

15. 2-aceto-2-hydroxybutanoate synthase, EC 4.1.3.18
   H + Pyruvate + 2-Oxobutyrate => CO2 + 2-Aceto-2-hydroxybutanoate  (cytosol)
   Genes: mmp0650 or mmp0651

Genes: mmp1063, mmp0318, mmp0539, mmp0654, mmp0136, mmp1149, mmp1018, mmp1480, mmp0650, mmp0651

Subsystem: Valine, leucine and isoleucine biosynthesis